Glycerolipid metabolism - Lactobacillus amylovorus GRL 1112
KEGG pathway lam00561
Organism: Lactobacillus amylovorus GRL 1112 (Prokaryotes > Bacteria > Bacilli > Lactobacillus)
Projected from a reference pathway through KEGG orthologs, so not all of it need apply to this organism.
Class: Metabolism > Lipid metabolism

Reactions:
- 1-Acyl-sn-glycerol 3-phosphate => Phosphatidate. Phosphatidate + CoA <=> 1-Acyl-sn-glycerol 3-phosphate + Acyl-CoA (R02241, EC 2.3.1.51). Catalysed by 1-acyl-sn-glycerol-3-phosphate acyltransferase: LA2_07185.
- Glycerol => sn-Glycerol 3-phosphate. ATP + Glycerol <=> ADP + sn-Glycerol 3-phosphate (R00847, EC 2.7.1.30). Catalysed by glycerol kinase: LA2_10300.
- Acyl phosphate + sn-Glycerol 3-phosphate => 1-Acyl-sn-glycerol 3-phosphate. Acyl phosphate + sn-Glycerol 3-phosphate <=> 1-Acyl-sn-glycerol 3-phosphate + Orthophosphate (R12241, EC 2.3.1.275). Catalysed by acyl phosphate:glycerol-3-phosphate acyltransferase: LA2_01085, LA2_06280.
- 1,2-Diacyl-sn-glycerol => Phosphatidate. ATP + 1,2-Diacyl-sn-glycerol <=> ADP + Phosphatidate (R02240, EC 2.7.1.107). Catalysed by diacylglycerol kinase (ATP): LA2_02880.
- Diglucosyldiacylglycerol => Glycerophosphoglycoglycerolipid. Phosphatidylglycerol + Diglucosyldiacylglycerol <=> 1,2-Diacyl-sn-glycerol + Glycerophosphoglycoglycerolipid (R05081, EC 2.7.8.20). Catalysed by lipoteichoic acid synthase: LA2_02370, LA2_03975.
- Digalactosyl-diacylglycerol => 1,2-Diacyl-3-beta-D-galactosyl-sn-glycerol. Digalactosyl-diacylglycerol + H2O <=> 1,2-Diacyl-3-beta-D-galactosyl-sn-glycerol + D-Galactose (R04470, EC 3.2.1.22). Catalysed by alpha-galactosidase: LA2_08280.
- 1,2-Diacyl-sn-glycerol => 1,2-Diacyl-3-alpha-D-glucosyl-sn-glycerol. UDP-glucose + 1,2-Diacyl-sn-glycerol <=> UDP + 1,2-Diacyl-3-alpha-D-glucosyl-sn-glycerol (R10850, EC 2.4.1.337). Catalysed by 1,2-diacylglycerol 3-alpha-glucosyltransferase: LA2_02355, LA2_05325.
- alpha-Kojibiosyldiacylglycerol => Glycerophosphoglycoglycerolipid. Phosphatidylglycerol + alpha-Kojibiosyldiacylglycerol <=> 1,2-Diacyl-sn-glycerol + Glycerophosphoglycoglycerolipid (R10849, EC 2.7.8.20). Catalysed by lipoteichoic acid synthase: LA2_02370, LA2_03975.
- Glycerone => Glycerone phosphate. Phosphoenolpyruvate + Glycerone <=> Pyruvate + Glycerone phosphate (R01012, EC 2.7.1.121). Catalysed by phosphoenolpyruvate---glycerone phosphotransferase subunit DhaK: LA2_02515; phosphoenolpyruvate---glycerone phosphotransferase subunit DhaL: LA2_02520; phosphoenolpyruvate---glycerone phosphotransferase subunit DhaM: LA2_02525.
- D-Glycerate => 2-Phospho-D-glycerate. D-Glycerate + ATP <=> 2-Phospho-D-glycerate + ADP (R08572, EC 2.7.1.165). Catalysed by glycerate 2-kinase: LA2_03730.
- Acyl-[acyl-carrier protein] => Acyl phosphate. Acyl-[acyl-carrier protein] + Orthophosphate <=> Acyl phosphate + Acyl-carrier protein (R12240, EC 2.3.1.274). Catalysed by phosphate acyltransferase: LA2_07370.
